One subsystem of The Consensus Genome-Scale Metabolic Model of Yeast (hongzhonglu/digital_cell_course), a genome-scale metabolic model of Saccharomyces cerevisiae S288C: 54 reactions and 2 genes.

- 1-phosphatidyl-1D-myo-inositol (1-16:0, 2-16:1) [endoplasmic reticulum membrane] <=> 1-phosphatidyl-1D-myo-inositol (1-16:0, 2-16:1) [cell envelope]. 1-phosphatidyl-1D-myo-inositol (1-16:0, 2-16:1) transport, ER membrane-cell envelope, no gene assigned.
- 1-phosphatidyl-1D-myo-inositol (1-16:1, 2-16:1) [endoplasmic reticulum membrane] <=> 1-phosphatidyl-1D-myo-inositol (1-16:1, 2-16:1) [cell envelope]. 1-phosphatidyl-1D-myo-inositol (1-16:1, 2-16:1) transport, ER membrane-cell envelope, no gene assigned.
- 1-phosphatidyl-1D-myo-inositol (1-18:0, 2-16:1) [endoplasmic reticulum membrane] <=> 1-phosphatidyl-1D-myo-inositol (1-18:0, 2-16:1) [cell envelope]. 1-phosphatidyl-1D-myo-inositol (1-18:0, 2-16:1) transport, ER membrane-cell envelope, no gene assigned.
- 1-phosphatidyl-1D-myo-inositol (1-18:1, 2-16:1) [endoplasmic reticulum membrane] <=> 1-phosphatidyl-1D-myo-inositol (1-18:1, 2-16:1) [cell envelope]. 1-phosphatidyl-1D-myo-inositol (1-18:1, 2-16:1) transport, ER membrane-cell envelope, no gene assigned.
- 1-phosphatidyl-1D-myo-inositol (1-16:0, 2-18:1) [endoplasmic reticulum membrane] <=> 1-phosphatidyl-1D-myo-inositol (1-16:0, 2-18:1) [cell envelope]. 1-phosphatidyl-1D-myo-inositol (1-16:0, 2-18:1) transport, ER membrane-cell envelope, no gene assigned.
- 1-phosphatidyl-1D-myo-inositol (1-16:1, 2-18:1) [endoplasmic reticulum membrane] <=> 1-phosphatidyl-1D-myo-inositol (1-16:1, 2-18:1) [cell envelope]. 1-phosphatidyl-1D-myo-inositol (1-16:1, 2-18:1) transport, ER membrane-cell envelope, no gene assigned.
- 1-phosphatidyl-1D-myo-inositol (1-18:0, 2-18:1) [endoplasmic reticulum membrane] <=> 1-phosphatidyl-1D-myo-inositol (1-18:0, 2-18:1) [cell envelope]. 1-phosphatidyl-1D-myo-inositol (1-18:0, 2-18:1) transport, ER membrane-cell envelope, no gene assigned.
- 1-phosphatidyl-1D-myo-inositol (1-18:1, 2-18:1) [endoplasmic reticulum membrane] <=> 1-phosphatidyl-1D-myo-inositol (1-18:1, 2-18:1) [cell envelope]. 1-phosphatidyl-1D-myo-inositol (1-18:1, 2-18:1) transport, ER membrane-cell envelope, no gene assigned.
- phosphatidylcholine (1-16:0, 2-16:1) [endoplasmic reticulum membrane] <=> phosphatidylcholine (1-16:0, 2-16:1) [cell envelope]. phosphatidylcholine (1-16:0, 2-16:1) transport, ER membrane-cell envelope, no gene assigned.
- phosphatidylcholine (1-16:1, 2-16:1) [endoplasmic reticulum membrane] <=> phosphatidylcholine (1-16:1, 2-16:1) [cell envelope]. phosphatidylcholine (1-16:1, 2-16:1) transport, ER membrane-cell envelope, no gene assigned.
- phosphatidylcholine (1-18:0, 2-16:1) [endoplasmic reticulum membrane] <=> phosphatidylcholine (1-18:0, 2-16:1) [cell envelope]. phosphatidylcholine (1-18:0, 2-16:1) transport, ER membrane-cell envelope, no gene assigned.
- phosphatidylcholine (1-18:1, 2-16:1) [endoplasmic reticulum membrane] <=> phosphatidylcholine (1-18:1, 2-16:1) [cell envelope]. phosphatidylcholine (1-18:1, 2-16:1) transport, ER membrane-cell envelope, no gene assigned.
- phosphatidylcholine (1-16:0, 2-18:1) [endoplasmic reticulum membrane] <=> phosphatidylcholine (1-16:0, 2-18:1) [cell envelope]. phosphatidylcholine (1-16:0, 2-18:1) transport, ER membrane-cell envelope, no gene assigned.
- phosphatidylcholine (1-16:1, 2-18:1) [endoplasmic reticulum membrane] <=> phosphatidylcholine (1-16:1, 2-18:1) [cell envelope]. phosphatidylcholine (1-16:1, 2-18:1) transport, ER membrane-cell envelope, no gene assigned.
- phosphatidylcholine (1-18:0, 2-18:1) [endoplasmic reticulum membrane] <=> phosphatidylcholine (1-18:0, 2-18:1) [cell envelope]. phosphatidylcholine (1-18:0, 2-18:1) transport, ER membrane-cell envelope, no gene assigned.
- phosphatidylcholine (1-18:1, 2-18:1) [endoplasmic reticulum membrane] <=> phosphatidylcholine (1-18:1, 2-18:1) [cell envelope]. phosphatidylcholine (1-18:1, 2-18:1) transport, ER membrane-cell envelope, no gene assigned.
- phosphatidylethanolamine (1-16:1, 2-18:1) [endoplasmic reticulum membrane] <=> phosphatidylethanolamine (1-16:1, 2-18:1) [cell envelope]. phosphatidylethanolamine (1-16:1, 2-18:1) transport, ER membrane-cell envelope, encoded by DRS2 [YAL026C].
- phosphatidylethanolamine (1-18:0, 2-18:1) [endoplasmic reticulum membrane] <=> phosphatidylethanolamine (1-18:0, 2-18:1) [cell envelope]. phosphatidylethanolamine (1-18:0, 2-18:1) transport, ER membrane-cell envelope, encoded by DRS2 [YAL026C].
- phosphatidyl-L-serine (1-16:0, 2-16:1) [endoplasmic reticulum membrane] <=> phosphatidyl-L-serine (1-16:0, 2-16:1) [cell envelope]. phosphatidyl-L-serine (1-16:0, 2-16:1) transport, ER membrane-cell envelope, encoded by NEO1 [YIL048W].
- phosphatidyl-L-serine (1-16:1, 2-16:1) [endoplasmic reticulum membrane] <=> phosphatidyl-L-serine (1-16:1, 2-16:1) [cell envelope]. phosphatidyl-L-serine (1-16:1, 2-16:1) transport, ER membrane-cell envelope, encoded by NEO1 [YIL048W].
- phosphatidyl-L-serine (1-18:0, 2-16:1) [endoplasmic reticulum membrane] <=> phosphatidyl-L-serine (1-18:0, 2-16:1) [cell envelope]. phosphatidyl-L-serine (1-18:0, 2-16:1) transport, ER membrane-cell envelope, encoded by NEO1 [YIL048W].
- phosphatidyl-L-serine (1-18:1, 2-16:1) [endoplasmic reticulum membrane] <=> phosphatidyl-L-serine (1-18:1, 2-16:1) [cell envelope]. phosphatidyl-L-serine (1-18:1, 2-16:1) transport, ER membrane-cell envelope, encoded by NEO1 [YIL048W].
- phosphatidyl-L-serine (1-16:0, 2-18:1) [endoplasmic reticulum membrane] <=> phosphatidyl-L-serine (1-16:0, 2-18:1) [cell envelope]. phosphatidyl-L-serine (1-16:0, 2-18:1) transport, ER membrane-cell envelope, encoded by NEO1 [YIL048W].
- phosphatidyl-L-serine (1-16:1, 2-18:1) [endoplasmic reticulum membrane] <=> phosphatidyl-L-serine (1-16:1, 2-18:1) [cell envelope]. phosphatidyl-L-serine (1-16:1, 2-18:1) transport, ER membrane-cell envelope, encoded by NEO1 [YIL048W].
- phosphatidyl-L-serine (1-18:0, 2-18:1) [endoplasmic reticulum membrane] <=> phosphatidyl-L-serine (1-18:0, 2-18:1) [cell envelope]. phosphatidyl-L-serine (1-18:0, 2-18:1) transport, ER membrane-cell envelope, encoded by NEO1 [YIL048W].
- phosphatidyl-L-serine (1-18:1, 2-18:1) [endoplasmic reticulum membrane] <=> phosphatidyl-L-serine (1-18:1, 2-18:1) [cell envelope]. phosphatidyl-L-serine (1-18:1, 2-18:1) transport, ER membrane-cell envelope, encoded by NEO1 [YIL048W].
- lignoceric acid [cell envelope] <=> lignoceric acid [endoplasmic reticulum membrane]. lignoceric acid transport, cell envelope-ER membrane, no gene assigned.
- cerotic acid [cell envelope] <=> cerotic acid [endoplasmic reticulum membrane]. cerotic acid transport, cell envelope-ER membrane, no gene assigned.
- phosphatidate (1-16:0, 2-16:1) [cell envelope] <=> phosphatidate (1-16:0, 2-16:1) [endoplasmic reticulum membrane]. phosphatidate (1-16:0, 2-16:1) transport, cell envelope-ER membrane, no gene assigned.
- phosphatidate (1-16:1, 2-16:1) [cell envelope] <=> phosphatidate (1-16:1, 2-16:1) [endoplasmic reticulum membrane]. phosphatidate (1-16:1, 2-16:1) transport, cell envelope-ER membrane, no gene assigned.
- phosphatidate (1-18:0, 2-16:1) [cell envelope] <=> phosphatidate (1-18:0, 2-16:1) [endoplasmic reticulum membrane]. phosphatidate (1-18:0, 2-16:1) transport, cell envelope-ER membrane, no gene assigned.
- phosphatidate (1-18:1, 2-16:1) [cell envelope] <=> phosphatidate (1-18:1, 2-16:1) [endoplasmic reticulum membrane]. phosphatidate (1-18:1, 2-16:1) transport, cell envelope-ER membrane, no gene assigned.
- phosphatidate (1-16:0, 2-18:1) [cell envelope] <=> phosphatidate (1-16:0, 2-18:1) [endoplasmic reticulum membrane]. phosphatidate (1-16:0, 2-18:1) transport, cell envelope-ER membrane, no gene assigned.
- phosphatidate (1-16:1, 2-18:1) [cell envelope] <=> phosphatidate (1-16:1, 2-18:1) [endoplasmic reticulum membrane]. phosphatidate (1-16:1, 2-18:1) transport, cell envelope-ER membrane, no gene assigned.
- phosphatidate (1-18:0, 2-18:1) [cell envelope] <=> phosphatidate (1-18:0, 2-18:1) [endoplasmic reticulum membrane]. phosphatidate (1-18:0, 2-18:1) transport, cell envelope-ER membrane, no gene assigned.
- phosphatidate (1-18:1, 2-18:1) [cell envelope] <=> phosphatidate (1-18:1, 2-18:1) [endoplasmic reticulum membrane]. phosphatidate (1-18:1, 2-18:1) transport, cell envelope-ER membrane, no gene assigned.
- 1-phosphatidyl-1D-myo-inositol 4-phosphate (1-16:0, 2-16:1) [cell envelope] <=> 1-phosphatidyl-1D-myo-inositol 4-phosphate (1-16:0, 2-16:1) [endoplasmic reticulum membrane]. 1-phosphatidyl-1D-myo-inositol 4-phosphate (1-16:0, 2-16:1) transport, cell envelope-ER membrane, no gene assigned.
- 1-phosphatidyl-1D-myo-inositol 4-phosphate (1-16:1, 2-16:1) [cell envelope] <=> 1-phosphatidyl-1D-myo-inositol 4-phosphate (1-16:1, 2-16:1) [endoplasmic reticulum membrane]. 1-phosphatidyl-1D-myo-inositol 4-phosphate (1-16:1, 2-16:1) transport, cell envelope-ER membrane, no gene assigned.
- 1-phosphatidyl-1D-myo-inositol 4-phosphate (1-18:0, 2-16:1) [cell envelope] <=> 1-phosphatidyl-1D-myo-inositol 4-phosphate (1-18:0, 2-16:1) [endoplasmic reticulum membrane]. 1-phosphatidyl-1D-myo-inositol 4-phosphate (1-18:0, 2-16:1) transport, cell envelope-ER membrane, no gene assigned.
- 1-phosphatidyl-1D-myo-inositol 4-phosphate (1-18:1, 2-16:1) [cell envelope] <=> 1-phosphatidyl-1D-myo-inositol 4-phosphate (1-18:1, 2-16:1) [endoplasmic reticulum membrane]. 1-phosphatidyl-1D-myo-inositol 4-phosphate (1-18:1, 2-16:1) transport, cell envelope-ER membrane, no gene assigned.
- 1-phosphatidyl-1D-myo-inositol 4-phosphate (1-16:0, 2-18:1) [cell envelope] <=> 1-phosphatidyl-1D-myo-inositol 4-phosphate (1-16:0, 2-18:1) [endoplasmic reticulum membrane]. 1-phosphatidyl-1D-myo-inositol 4-phosphate (1-16:0, 2-18:1) transport, cell envelope-ER membrane, no gene assigned.
- 1-phosphatidyl-1D-myo-inositol 4-phosphate (1-16:1, 2-18:1) [cell envelope] <=> 1-phosphatidyl-1D-myo-inositol 4-phosphate (1-16:1, 2-18:1) [endoplasmic reticulum membrane]. 1-phosphatidyl-1D-myo-inositol 4-phosphate (1-16:1, 2-18:1) transport, cell envelope-ER membrane, no gene assigned.
- 1-phosphatidyl-1D-myo-inositol 4-phosphate (1-18:0, 2-18:1) [cell envelope] <=> 1-phosphatidyl-1D-myo-inositol 4-phosphate (1-18:0, 2-18:1) [endoplasmic reticulum membrane]. 1-phosphatidyl-1D-myo-inositol 4-phosphate (1-18:0, 2-18:1) transport, cell envelope-ER membrane, no gene assigned.
- 1-phosphatidyl-1D-myo-inositol 4-phosphate (1-18:1, 2-18:1) [cell envelope] <=> 1-phosphatidyl-1D-myo-inositol 4-phosphate (1-18:1, 2-18:1) [endoplasmic reticulum membrane]. 1-phosphatidyl-1D-myo-inositol 4-phosphate (1-18:1, 2-18:1) transport, cell envelope-ER membrane, no gene assigned.
- 1-phosphatidyl-1D-myo-inositol 4,5-bisphosphate (1-16:0, 2-16:1) [cell envelope] <=> 1-phosphatidyl-1D-myo-inositol 4,5-bisphosphate (1-16:0, 2-16:1) [endoplasmic reticulum membrane]. 1-phosphatidyl-1D-myo-inositol 4,5-bisphosphate (1-16:0, 2-16:1) transport, cell envelope-ER membrane, no gene assigned.
- 1-phosphatidyl-1D-myo-inositol 4,5-bisphosphate (1-16:1, 2-16:1) [cell envelope] <=> 1-phosphatidyl-1D-myo-inositol 4,5-bisphosphate (1-16:1, 2-16:1) [endoplasmic reticulum membrane]. 1-phosphatidyl-1D-myo-inositol 4,5-bisphosphate (1-16:1, 2-16:1) transport, cell envelope-ER membrane, no gene assigned.
- 1-phosphatidyl-1D-myo-inositol 4,5-bisphosphate (1-18:0, 2-16:1) [cell envelope] <=> 1-phosphatidyl-1D-myo-inositol 4,5-bisphosphate (1-18:0, 2-16:1) [endoplasmic reticulum membrane]. 1-phosphatidyl-1D-myo-inositol 4,5-bisphosphate (1-18:0, 2-16:1) transport, cell envelope-ER membrane, no gene assigned.
- 1-phosphatidyl-1D-myo-inositol 4,5-bisphosphate (1-18:1, 2-16:1) [cell envelope] <=> 1-phosphatidyl-1D-myo-inositol 4,5-bisphosphate (1-18:1, 2-16:1) [endoplasmic reticulum membrane]. 1-phosphatidyl-1D-myo-inositol 4,5-bisphosphate (1-18:1, 2-16:1) transport, cell envelope-ER membrane, no gene assigned.
- 1-phosphatidyl-1D-myo-inositol 4,5-bisphosphate (1-16:0, 2-18:1) [cell envelope] <=> 1-phosphatidyl-1D-myo-inositol 4,5-bisphosphate (1-16:0, 2-18:1) [endoplasmic reticulum membrane]. 1-phosphatidyl-1D-myo-inositol 4,5-bisphosphate (1-16:0, 2-18:1) transport, cell envelope-ER membrane, no gene assigned.
- 1-phosphatidyl-1D-myo-inositol 4,5-bisphosphate (1-16:1, 2-18:1) [cell envelope] <=> 1-phosphatidyl-1D-myo-inositol 4,5-bisphosphate (1-16:1, 2-18:1) [endoplasmic reticulum membrane]. 1-phosphatidyl-1D-myo-inositol 4,5-bisphosphate (1-16:1, 2-18:1) transport, cell envelope-ER membrane, no gene assigned.
- 1-phosphatidyl-1D-myo-inositol 4,5-bisphosphate (1-18:0, 2-18:1) [cell envelope] <=> 1-phosphatidyl-1D-myo-inositol 4,5-bisphosphate (1-18:0, 2-18:1) [endoplasmic reticulum membrane]. 1-phosphatidyl-1D-myo-inositol 4,5-bisphosphate (1-18:0, 2-18:1) transport, cell envelope-ER membrane, no gene assigned.
- 1-phosphatidyl-1D-myo-inositol 4,5-bisphosphate (1-18:1, 2-18:1) [cell envelope] <=> 1-phosphatidyl-1D-myo-inositol 4,5-bisphosphate (1-18:1, 2-18:1) [endoplasmic reticulum membrane]. 1-phosphatidyl-1D-myo-inositol 4,5-bisphosphate (1-18:1, 2-18:1) transport, cell envelope-ER membrane, no gene assigned.
- zymosteryl palmitoleate [endoplasmic reticulum membrane] <=> zymosteryl palmitoleate [cell envelope]. zymosteryl palmitoleate transport, ER membrane-cell envelope, no gene assigned.
- zymosteryl oleate [endoplasmic reticulum membrane] <=> zymosteryl oleate [cell envelope]. zymosteryl oleate transport, ER membrane-cell envelope, no gene assigned.

Genes: DRS2, NEO1

Subsystem: Transport [ce, erm]